Hyphomicrobium-nitrativorans (paromita98/RECONSTRUCTION-OF-GENOME-SCALE-METABOLIC-MODEL): menaquinol-13 biosynthesis
Organism: Hyphomicrobium nitrativorans
3 reactions and 1 gene.

1. rxn04674, EC 2.1.1.163
   S-Adenosyl-L-methionine + Demethylphylloquinone → H+ + S-Adenosyl-homocysteine + Vitamin K1  (cytosol)
   Genes: NC_022997_1_1574480_1573734

2. S-adenosylmethione:2-demthylmenaquinole methyltransferase (menaquinone 8), EC 2.1.1.163
   S-Adenosyl-L-methionine + 2-Demethylmenaquinol 8 → H+ + S-Adenosyl-homocysteine + Menaquinol 8  (cytosol)
   Genes: NC_022997_1_1574480_1573734

3. RXN-9220, EC 2.1.1.163
   S-Adenosyl-L-methionine + 2-[(2E,6E,10E,14E,18E)-3,7,11,15,19,23-hexamethyltetracosa-2,6,10,14,18,22-hexaen-1-yl]naphthalene-1,4-diol → H+ + S-Adenosyl-homocysteine + Menaquinol6  (cytosol)
   Genes: NC_022997_1_1574480_1573734